Exchange and demand reactions in Lactobacillus amylovorus 30SC
Subsystem of EMBL GEMs Lactobacillus amylovorus 30SC, a genome-scale metabolic model of Lactobacillus amylovorus 30SC. It holds 134 reactions.

Boundary reactions, extracellular space, both ways: (S)-Propane-1,2-diol; D-Glucose; H2O; 2',3'-Cyclic AMP; 2',3'-Cyclic GMP; H+; 2 Hydroxymethyl phenol; L-Leucine; 3'-AMP; 3-Oxoadipate; 3'-UMP; 4-Aminobenzoate; L-Alanine; 4-Hydroxy-L-threonine; Chloride; L-alanine-D-glutamate-meso-2,6-diaminoheptanedioate-D-alanine; 6-Phospho-D-gluconate; Dextrin; L-Arabinose; L Arabinitol; Acetaldehyde; Choline; Phosphate; Riboflavin; Adenosine; Ammonium; D-Alanyl-D-alanine; D-Alanine; L-Glutamine; Glycine; L-Serine; L-Arginine; Cys-Gly; Maltose; Maltotriose; N-Acetyl-D-glucosamine(anhydrous)N-Acetylmuramic acid; D Arabinose; Arbutin; L-Lysine; Ornithine; L-Aspartate; L-Phenylalanine; Arsenite; Arsenate; Potassium; L-Proline; Beta-Alanine; Cellobiose; Methanol; Alpha Methyl D glucoside; Beta Methylglucoside; Butyrate (n-C4:0); Benzoate; Calcium; Choline sulfate; Magnesium; Mn2+; Co2+; Zinc; Succinate; Oxalate; CO2; Cu2+; O2; L-Glutamate; D-Lactate; Deoxyribose; D-Serine; Ethanolamine; Ethanol; Fe2+; Fe-enterobactin; Folate; D-Fructose; Fumarate; D-Galactose; Beta D-Galactose; D-Galactonate; Galactitol; D-Gluconate; D Gluconate; Glycogen; Glycerol; Guanosine; Guanine; Hydrogen sulfide; L-Histidine; 4-Hydroxyphenylacetate; Hydroquinone; Hypoxanthine; Indole 3 acetaldehyde; L-Isoleucine; Lactose; L-Lactate; Maltoheptaose; D-Mannose 1-phosphate; Two linked disacharide pentapeptide murein units (uncrosslinked, middle of chain); Two disacharide linked murein units, pentapeptide crosslinked tetrapeptide (A2pm->D-ala) (middle of chain); Two disacharide linked murein units, pentapeptide corsslinked tripeptide (A2pm->A2pm) (middle of chain); Three linked disacharide pentapeptide murein units (uncrosslinked, middle of chain); Three disacharide linked murein units (pentapeptide crosslinked tetrapeptide (A2pm->D-ala) tetrapeptide corsslinked tetrapeptide (A2pm->D-ala)) (middle of chain); Melibiose; L-Methionine; D-Mannitol; Undecaprenyl-diphospho-N-acetylmuramoyl-(N-acetylglucosamine)-L-ala-D-glu-meso-2,6-diaminopimeloyl-D-ala-D-ala; Undecaprenyl diphosphate; Methanesulfonate; NMN; Phthiocerol dimycocerosate A (Mtb); (R)-Pantothenate; Putrescine; Pullulan (n=1200 repeat units, alpha-1,4 and alph-1,6 bounds); Pyridoxine; Pyruvate; Sulfate; Urate; L-Tryptophan; L-Tyrosine; L-Valine; Raffinose; Spermidine; D-Ribose; Salmochelin-S4; Salicin; Sulfur; Sucrose; Thiamin; Thymine; Trehalose; Uracil; Xanthine.

Boundary reactions, cytosol, leaves the system: P-Cresol; 5'-deoxyribose; (2R,4S)-2-methyl-2,3,3,4-tetrahydroxytetrahydrofuran.